Retinol metabolism in Propionibacterium acidifaciens
Subsystem of 556499.3 (emmamglass/ProbioticsAndWomensHealth), a genome-scale metabolic model of Propionibacterium acidifaciens. It holds 3 reactions and 3 genes.
The model file names no subsystems; reactions are grouped by the subsystem or pathway that their identifiers have in BiGG, VMH, KEGG or MetaCyc, so a group may be only a fragment of its pathway.
The model names genes by KEGG entries, such as blo:BL1090. These are probably homologs, not this organism's own genes.

reaction | equation | compartment | EC | gene rule | PMID
Retinol Dehydrogenase | Retinol + NAD <=> Retinal + NADH + H+ | cytosol | 1.1.1.1, 1.1.1.105 | blo:BL1090 or paus:NCTC13651_01146 | -
Retinol: Nadp+ Oxidoreductase | NADP + Retinol <=> NADPH + H+ + Retinal | cytosol | 1.1.1.-, 1.1.1.300 | mfu:LILAB_04435 | -
rxn11894 | 9-cis-Retinol + NADP <=> 9-cis-Retinal + NADPH + H+ | cytosol | 1.1.1.- | mfu:LILAB_04435 | -

Genes: blo:BL1090, paus:NCTC13651_01146, mfu:LILAB_04435